One subsystem of iMM904_NADcorrected_1127_FTHFLm (tlawrence3/Tasmanian-Devil), a genome-scale metabolic model of Saccharomyces cerevisiae S288C: 17 reactions and 10 genes.

- 2_Oxobutanoate + H + Pyruvate → S 2 Aceto 2 hydroxybutanoate + CO2 in the mitochondrion. 2 aceto 2 hydroxybutanoate synthase mitochondrial (EC 2.2.1.6), encoded by ILV6 and ILV2.
- S 2 Aceto 2 hydroxybutanoate + H + Nicotinamide adenine dinucleotide phosphate reduced → R 2 3 Dihydroxy 3 methylpentanoate + NADP+ in the mitochondrion. ketol acid reductoisomerase 2 Aceto 2 hydroxybutanoate mitochondrial (EC 1.1.1.86), encoded by ILV5.
- R 2 3 Dihydroxy 3 methylpentanoate → S 3 Methyl 2 oxopentanoate + H2O in the mitochondrion. dihydroxy acid dehydratase 2 3 dihydroxy 3 methylpentanoate mitochondrial (EC 4.2.1.9), encoded by ILV3.
- 2_Oxoglutarate + L_Isoleucine ⇌ S 3 Methyl 2 oxopentanoate + L_Glutamate in the mitochondrion. isoleucine transaminase mitochondrial (EC 2.6.1.42), encoded by BAT1.
- H + 2 Pyruvate → S 2 Acetolactate + CO2 in the mitochondrion. acetolactate synthase mitochondrial (EC 2.2.1.6), encoded by ILV6 and ILV2.
- S 2 Acetolactate + H + Nicotinamide adenine dinucleotide phosphate reduced → R 2 3 Dihydroxy 3 methylbutanoate + NADP+ in the mitochondrion. acetohydroxy acid isomeroreductase mitochondrial (EC 1.1.1.383, 1.1.1.86), encoded by ILV5.
- R 2 3 Dihydroxy 3 methylbutanoate → 3 Methyl 2 oxobutanoate + H2O in the mitochondrion. dihydroxy acid dehydratase 2 3 dihydroxy 3 methylbutanoate mitochondrial (EC 4.2.1.9), encoded by ILV3.
- 3 Methyl 2 oxobutanoate + Acetyl_CoA + H2O → 3 Carboxy 3 hydroxy 4 methylpentanoate + Coenzyme_A + H in the mitochondrion. 2 isopropylmalate synthase mitochondrial (EC 2.3.3.13), encoded by LEU4.
- 2_Oxoglutarate + L_Isoleucine ⇌ S 3 Methyl 2 oxopentanoate + L_Glutamate in the cytoplasm. isoleucine transaminase (EC 2.6.1.42), encoded by BAT2.
- 2_Oxoglutarate + L_Leucine ⇌ 4 Methyl 2 oxopentanoate + L_Glutamate in the cytoplasm. leucine transaminase (EC 2.6.1.42, 2.6.1.6, 2.6.1.67), encoded by BAT2.
- 2_Oxoglutarate + L_Valine ⇌ 3 Methyl 2 oxobutanoate + L_Glutamate in the cytoplasm. valine transaminase (EC 2.6.1.42, 2.6.1.6), encoded by BAT2.
- 3 Methyl 2 oxobutanoate + Acetyl_CoA + H2O → 3 Carboxy 3 hydroxy 4 methylpentanoate + Coenzyme_A + H in the cytoplasm. 2 isopropylmalate synthase (EC 2.3.3.13), encoded by LEU9 or LEU4.
- 2_Isopropylmaleate + H2O ⇌ 3 Carboxy 3 hydroxy 4 methylpentanoate in the cytoplasm. 2 isopropylmalate hydratase (EC 4.2.1.33), encoded by LEU1.
- 3 Carboxy 2 hydroxy 4 methylpentanoate + NAD+ → 3 Carboxy 4 methyl 2 oxopentanoate + H + Nicotinamide adenine dinucleotide reduced in the cytoplasm. 3 isopropylmalate dehydrogenase (EC 1.1.1.85), encoded by LEU2.
- 3 Carboxy 4 methyl 2 oxopentanoate + H → 4 Methyl 2 oxopentanoate + CO2 in the cytoplasm. 2 Oxo 4 methyl 3 carboxypentanoate decarboxylation (EC 1.1.1.85), encoded by BAT2.
- 3 Carboxy 2 hydroxy 4 methylpentanoate ⇌ 2_Isopropylmaleate + H2O in the cytoplasm. 3 isopropylmalate dehydratase (EC 4.2.1.33), encoded by LEU1.
- 2_Oxoglutarate + L_Valine → 3 Methyl 2 oxobutanoate + L_Glutamate in the mitochondrion. valine transaminase mitochondiral (EC 2.6.1.42, 2.6.1.6), encoded by BAT1.

Genes: ILV6, ILV2, ILV3, BAT2, BAT1, LEU2, LEU1, LEU9, LEU4, ILV5

Subsystem: Valine Leucine and Isoleucine Metabolism